One subsystem of Generated by homology with MetaCyc database (JunGeng/Microbiota-D3), a genome-scale metabolic model of Streptococcus equinus: 4 reactions and 5 genes.

- C-terminal-gamma-(5-phospho-L-glutamyl )-L-glutamate group + NADPH + H+ => C-terminal-gamma-(L-glutamyl 5-semialdehyde)-L-glutamyl group + NADP+ + phosphate in the system. [LysW]-L-glutamate 5-phosphate reductase (EC 1.2.1.38), encoded by WP_045798107.1.
- ATP + L-aspartate + L-citrulline => AMP + L-arginino-succinate + diphosphate + H+ in the system. arginosuccinate synthetase;argininosuccinate synthase (EC 6.3.4.5), encoded by ACN0NP_RS04010.
- L-arginino-succinate <=> L-arginine + fumarate in the system. argininosuccinate lyase;argininosuccinase (EC 4.3.2.1), encoded by WP_045798583.1.
- 2 ATP + L-glutamine + hydrogencarbonate + H2O => 2 ADP + carbamoyl phosphate + L-glutamate + 2 H+ + phosphate in the system. carbamoyl phosphate synthase;carbamoyl-phosphate synthetase;carbamoyl phosphate synthetase;glutamine-dependent carbamoyl-phosphate synthase;carbamoyl-phosphate synthase (glutamine-hydrolysing) (EC 6.3.5.5), encoded by ACN0NP_RS00925 or WP_045797803.1.

Genes: WP_045798107.1, ACN0NP_RS04010, WP_045798583.1, ACN0NP_RS00925, WP_045797803.1

Subsystem: L-arginine biosynthesis IV (archaebacteria)